Biosynthesis of amino acids" in Saccharomyces cerevisiae S288C
Subsystem of The Consensus Genome-Scale Metabolic Model of Yeast (hongzhonglu/Unified_Yeast_GEMs_Database), a genome-scale metabolic model of Saccharomyces cerevisiae S288C. It holds 5 reactions and 16 genes.

1. "acetyl-CoA:3-methyl-2-oxobutanoate C-acetyltransferase (thioester-hydrolysing, carboxymethyl-forming);3-Carboxy-3-hydroxy-4-methylpentanoate 3-methyl-2-oxobutanoate-lyase (CoA-acetylating)", EC 2.3.3.13
   3-methyl-2-oxobutanoate + acetyl-CoA + H2O -> CoA + H+ + (2S)-2-isopropylmalate  (cytoplasm)
   Genes: Candida_sojae@Seq_2846 or Metschnikowia_matae@Seq_3410 or Metschnikowia_borealis@Seq_4217 or yHMPu5000035018_Candida_canberraensis@Seq_2438 or Metschnikowia_mauinuiana@Seq_3440 or yHMPu5000034952_Citeromyces_siamensis@Seq_1682 or yHMPu5000035703_Cyberlindnera_americana@Seq_448 or Metschnikowia_hamakuensis@Seq_5396 or yHMPu5000034952_Citeromyces_siamensis@Seq_1896
   KEGG R01213; MetaNetX MNXR100879

2. "D-phosphoglycerate 2,3-phosphomutase", EC 5.4.2.1, 5.4.2.11, 5.4.2.12
   2-phospho-D-glyceric acid <-> 3-phosphonato-D-glycerate(3-)  (cytoplasm)
   Genes: Lipomyces_starkeyi@Seq_2577
   KEGG R01518; MetaNetX MNXR102547

3. 2-methylmaleate hydratase;D-erythro-3-methylmalate hydro-lyase (2-methylmaleate-forming), EC 4.2.1.35
   H2O + 2-methylmaleate -> (2R,3S)-3-methylmalate  (cytoplasm)
   Genes: yHMPu5000034952_Citeromyces_siamensis@Seq_6028
   KEGG R03898; MetaNetX MNXR96730

4. L-serine hydro-lyase [adding 1-C-(indol-3-yl)glycerol 3-phosphate;L-tryptophan and glyceraldehyde-3-phosphate-forming], EC 4.2.1.20
   L-serine + (1S,2R)-1-C-(indol-3-yl)glycerol 3-phosphate -> glyceraldehyde 3-phosphate + H2O + L-tryptophan  (cytoplasm)
   Genes: yHMPu5000034952_Citeromyces_siamensis@Seq_6820 or Komagataella_pastoris@Seq_4201 or yHMPu5000026142_Citeromyces_matritensis@Seq_4089 or Metschnikowia_borealis@Seq_5565
   KEGG R02722; MetaNetX MNXR104343

5. prephenate hydro-lyase (decarboxylating;phenylpyruvate-forming), EC 4.2.1.51, 4.2.1.91
   H+ + prephenate <-> CO2 + H2O + enol-phenylpyruvate  (cytoplasm)
   Genes: Stagonospora_nodorum@Seq_11969
   KEGG R01373; MetaNetX MNXR103123